Biosynthesis of type II polyketide products in Rhodococcus erythropolis (strain PR4 / NBRC 100887)
Subsystem of Path2Models BMID000000141990, a genome-scale metabolic model of Rhodococcus erythropolis (strain PR4 / NBRC 100887). It holds 1 reaction and 1 gene.
The model assigns no subsystems; reactions are grouped by the KEGG pathway of their KEGG reaction, so a group may be only a fragment of its pathway. Arrows are two-way because the pipeline did not curate directions.

reaction | equation | compartment | EC | gene rule | PMID
FMNH2:NAD+ oxidoreductase | 2 H(+) + NADH(2-) + flavin mononucleotide ⇌ FMNH2 + NAD(+) | intracellular | 1.5.1.-, 1.5.1.29, 1.5.1.39, 1.5.1.41, 1.5.1.42 | RER_48740 | -